One subsystem of Aliivibrio_sp_S50_bc45_testmultiplegenomes (TheMEMOLab/SalmonMicrobialGenomeAtlas_SMGA), a genome-scale metabolic model of an organism or community that the file does not name: 64 reactions and 36 genes.
The model file names no subsystems; reactions are grouped by the subsystem or pathway that their identifiers have in BiGG, VMH, KEGG or MetaCyc, so a group may be only a fragment of its pathway.

reaction | equation | compartment | EC | gene rule | PMID
ATP 2 deoxy 5 hydroxymethylcytidine 5 diphosphate phosphotransferase | ATP + 2do5hmc5dp -> ADP + 2do5hmc5tp | cytosol | 2.7.4.6 | Aliivibrio_sp._S50_bc45__testmultiplegenomes.RAST.CDS.1148 | -
ATP UDP phosphotransferase | ATP + UDP <-> ADP + UTP | cytosol | 2.7.4.6 | Aliivibrio_sp._S50_bc45__testmultiplegenomes.RAST.CDS.1148 | -
UTP cytidine 5 phosphotransferase | UTP + Cytidine -> H+ + UDP + CMP | cytosol | 2.7.1.48 | Aliivibrio_sp._S50_bc45__testmultiplegenomes.RAST.CDS.2457 | -
UTP ammonia ligase ADP forming | ATP + Ammonium + UTP -> 2 H+ + ADP + Phosphate + CTP | cytosol | 6.3.4.2 | Aliivibrio_sp._S50_bc45__testmultiplegenomes.RAST.CDS.13 | -
CTP diphosphohydrolase diphosphate forming | H2O + CTP -> 2 H+ + Diphosphate + CMP | cytosol | 3.6.1.-, 3.6.1.65, 3.6.1.8 | Aliivibrio_sp._S50_bc45__testmultiplegenomes.RAST.CDS.14 | -
ATP CDP phosphotransferase | ATP + CDP <-> ADP + CTP | cytosol | 2.7.4.6 | Aliivibrio_sp._S50_bc45__testmultiplegenomes.RAST.CDS.1148 | -
2 Deoxyuridine 5 triphosphate oxydized thioredoxin 2 oxidoreductase | CTP + Reduced thioredoxin -> H2O + DCTP + Oxidized thioredoxin | cytosol | 1.17.4.2 | Aliivibrio_sp._S50_bc45__testmultiplegenomes.RAST.CDS.4023 | -
ATP dCDP phosphotransferase | ATP + DCDP <-> ADP + DCTP | cytosol | 2.7.4.6 | Aliivibrio_sp._S50_bc45__testmultiplegenomes.RAST.CDS.1148 | -
dCTP uridine 5 phosphotransferase | Uridine + DCTP <-> H+ + UMP + DCDP | cytosol | 2.7.1.48 | Aliivibrio_sp._S50_bc45__testmultiplegenomes.RAST.CDS.2457 | -
ATP dCMP phosphotransferase | ATP + H+ + DCMP <-> ADP + DCDP | cytosol | 2.7.4.14, 2.7.4.25 | Aliivibrio_sp._S50_bc45__testmultiplegenomes.RAST.CDS.2465 | -
dCTP cytidine 5 phosphotransferase | Cytidine + DCTP <-> H+ + CMP + DCDP | cytosol | 2.7.1.48 | Aliivibrio_sp._S50_bc45__testmultiplegenomes.RAST.CDS.2457 | -
ATP UMP phosphotransferase | ATP + H+ + UMP <-> ADP + UDP | cytosol | 2.7.4.14, 2.7.4.22, 2.7.4.4 | Aliivibrio_sp._S50_bc45__testmultiplegenomes.RAST.CDS.2681 | -
Uridine 5 monophosphate phosphohydrolase | H2O + UMP -> Phosphate + Uridine | cytosol | 3.1.3.5 | (Aliivibrio_sp._S50_bc45__testmultiplegenomes.RAST.CDS.585 or Aliivibrio_sp._S50_bc45__testmultiplegenomes.RAST.CDS.7) or (Aliivibrio_sp._S50_bc45__testmultiplegenomes.RAST.CDS.2145 or Aliivibrio_sp._S50_bc45__testmultiplegenomes.RAST.CDS.2052 or Aliivibrio_sp._S50_bc45__testmultiplegenomes.RAST.CDS.3214 or Aliivibrio_sp._S50_bc45__testmultiplegenomes.RAST.CDS.1322) or Aliivibrio_sp._S50_bc45__testmultiplegenomes.RAST.CDS.7 | -
ATP uridine 5 phosphotransferase | ATP + Uridine -> H+ + ADP + UMP | cytosol | 2.7.1.48 | Aliivibrio_sp._S50_bc45__testmultiplegenomes.RAST.CDS.2457 | -
ITP uridine 5 phosphotransferase | ITP + Uridine <-> H+ + UMP + IDP | cytosol | 2.7.1.48 | Aliivibrio_sp._S50_bc45__testmultiplegenomes.RAST.CDS.2457 | -
ITP cytidine 5 phosphotransferase | Cytidine + ITP <-> H+ + CMP + IDP | cytosol | 2.7.1.48 | Aliivibrio_sp._S50_bc45__testmultiplegenomes.RAST.CDS.2457 | -
dATP uridine 5 phosphotransferase | Uridine + DATP <-> H+ + UMP + DADP | cytosol | 2.7.1.48 | Aliivibrio_sp._S50_bc45__testmultiplegenomes.RAST.CDS.2457 | -
dATP cytidine 5 phosphotransferase | Cytidine + DATP <-> H+ + CMP + DADP | cytosol | 2.7.1.48 | Aliivibrio_sp._S50_bc45__testmultiplegenomes.RAST.CDS.2457 | -
dGTP uridine 5 phosphotransferase | Uridine + DGTP <-> H+ + UMP + DGDP | cytosol | 2.7.1.48 | Aliivibrio_sp._S50_bc45__testmultiplegenomes.RAST.CDS.2457 | -
dGTP cytidine 5 phosphotransferase | Cytidine + DGTP <-> H+ + CMP + DGDP | cytosol | 2.7.1.48 | Aliivibrio_sp._S50_bc45__testmultiplegenomes.RAST.CDS.2457 | -
dUTP uridine 5 phosphotransferase | Uridine + DUTP <-> H+ + UMP + DUDP | cytosol | 2.7.1.48 | Aliivibrio_sp._S50_bc45__testmultiplegenomes.RAST.CDS.2457 | -
ATP dUMP phosphotransferase | ATP + H+ + DUMP <-> ADP + DUDP | cytosol | 2.7.4.4, 2.7.4.9 | Aliivibrio_sp._S50_bc45__testmultiplegenomes.RAST.CDS.2439 | -
ATP dUDP phosphotransferase | ATP + DUDP <-> ADP + DUTP | cytosol | 2.7.4.6 | Aliivibrio_sp._S50_bc45__testmultiplegenomes.RAST.CDS.1148 | -
dUTP cytidine 5 phosphotransferase | Cytidine + DUTP <-> H+ + CMP + DUDP | cytosol | 2.7.1.48 | Aliivibrio_sp._S50_bc45__testmultiplegenomes.RAST.CDS.2457 | -
UTP uridine 5 phosphotransferase | UTP + Uridine -> H+ + UDP + UMP | cytosol | 2.7.1.48 | Aliivibrio_sp._S50_bc45__testmultiplegenomes.RAST.CDS.2457 | -
GTP uridine 5 phosphotransferase | GTP + Uridine -> H+ + UMP + GDP | cytosol | 2.7.1.48 | Aliivibrio_sp._S50_bc45__testmultiplegenomes.RAST.CDS.2457 | -
Uridine phosphate alpha D ribosyltransferase | Phosphate + Uridine <-> Uracil + Alpha-D-Ribose 1-phosphate | cytosol | 2.4.2.2, 2.4.2.3 | Aliivibrio_sp._S50_bc45__testmultiplegenomes.RAST.CDS.2166 | -
UMP diphosphate phospho alpha D ribosyltransferase | 5-Phospho-alpha-D-ribose 1-diphosphate + Uracil -> H+ + Diphosphate + UMP | cytosol | 2.4.2.9 | Aliivibrio_sp._S50_bc45__testmultiplegenomes.RAST.CDS.2649 | -
deoxyuridine orthophosphate 2 deoxy D ribosyltransferase | Phosphate + Deoxyuridine <-> Uracil + 2-Deoxy-D-ribose 1-phosphate | cytosol | 2.4.2.1, 2.4.2.23, 2.4.2.3 | Aliivibrio_sp._S50_bc45__testmultiplegenomes.RAST.CDS.1034 or Aliivibrio_sp._S50_bc45__testmultiplegenomes.RAST.CDS.3207 | -
thymidine phosphate deoxy alpha D ribosyltransferase | Phosphate + Thymidine <-> Thymine + 2-Deoxy-D-ribose 1-phosphate | cytosol | 2.4.2.2, 2.4.2.4 | Aliivibrio_sp._S50_bc45__testmultiplegenomes.RAST.CDS.1032 | -
dTTP uridine 5 phosphotransferase | Uridine + DTTP -> H+ + UMP + DTDP | cytosol | 2.7.1.48 | Aliivibrio_sp._S50_bc45__testmultiplegenomes.RAST.CDS.2457 | -
ATP dTDP phosphotransferase | ATP + DTDP <-> ADP + DTTP | cytosol | 2.7.4.6 | Aliivibrio_sp._S50_bc45__testmultiplegenomes.RAST.CDS.1148 | -
dTTP cytidine 5 phosphotransferase | Cytidine + DTTP -> H+ + CMP + DTDP | cytosol | 2.7.1.48 | Aliivibrio_sp._S50_bc45__testmultiplegenomes.RAST.CDS.2457 | -
ATP dTMP phosphotransferase | ATP + H+ + DTMP <-> ADP + DTDP | cytosol | 2.7.4.12, 2.7.4.13, 2.7.4.9 | Aliivibrio_sp._S50_bc45__testmultiplegenomes.RAST.CDS.2439 | -
UTP L glutamine amido ligase ADP forming | ATP + H2O + L-Glutamine + UTP -> 2 H+ + ADP + Phosphate + L-Glutamate + CTP | cytosol | 6.3.4.2 | Aliivibrio_sp._S50_bc45__testmultiplegenomes.RAST.CDS.13 | -
Uridine triphosphate pyrophosphohydrolase | H2O + UTP -> 2 H+ + Diphosphate + UMP | cytosol | 3.6.1.19, 3.6.1.8 | Aliivibrio_sp._S50_bc45__testmultiplegenomes.RAST.CDS.14 | -
2 Deoxyuridine 5 triphosphate oxydized thioredoxin 2 oxidoreductase | UTP + Reduced thioredoxin -> H2O + DUTP + Oxidized thioredoxin | cytosol | 1.17.4.2 | Aliivibrio_sp._S50_bc45__testmultiplegenomes.RAST.CDS.4023 | -
UDP glucose glucophosphohydrolase | H2O + UDPglucose -> 2 H+ + UMP + D-Glucose 1-phosphate | cytosol | 3.6.1.45, 3.6.1.8, 3.6.1.9 | Aliivibrio_sp._S50_bc45__testmultiplegenomes.RAST.CDS.2052 or Aliivibrio_sp._S50_bc45__testmultiplegenomes.RAST.CDS.1322 | -
Cytidine 5 monophosphate phosphoribohydrolase | H2O + CMP <-> Cytosine + Alpha-D-Ribose 5-phosphate | cytosol | 3.2.2.10 | Aliivibrio_sp._S50_bc45__testmultiplegenomes.RAST.CDS.1125 | -
Cytosine aminohydrolase | H2O + H+ + Cytosine -> Ammonium + Uracil | cytosol | 3.5.4.1 | Aliivibrio_sp._S50_bc45__testmultiplegenomes.RAST.CDS.1059 | -
Cytidine 5 monophosphate phosphohydrolase | H2O + CMP -> Phosphate + Cytidine | cytosol | 3.1.3.5, 3.1.3.91 | (Aliivibrio_sp._S50_bc45__testmultiplegenomes.RAST.CDS.7 or Aliivibrio_sp._S50_bc45__testmultiplegenomes.RAST.CDS.585) or (Aliivibrio_sp._S50_bc45__testmultiplegenomes.RAST.CDS.3214 or Aliivibrio_sp._S50_bc45__testmultiplegenomes.RAST.CDS.1322 or Aliivibrio_sp._S50_bc45__testmultiplegenomes.RAST.CDS.2052 or Aliivibrio_sp._S50_bc45__testmultiplegenomes.RAST.CDS.2145) or Aliivibrio_sp._S50_bc45__testmultiplegenomes.RAST.CDS.7 | -
ATP cytidine 5 phosphotransferase | ATP + Cytidine -> H+ + ADP + CMP | cytosol | 2.7.1.-, 2.7.1.213, 2.7.1.48 | Aliivibrio_sp._S50_bc45__testmultiplegenomes.RAST.CDS.2457 | -
GTP cytidine 5 phosphotransferase | GTP + Cytidine -> H+ + GDP + CMP | cytosol | 2.7.1.-, 2.7.1.48 | Aliivibrio_sp._S50_bc45__testmultiplegenomes.RAST.CDS.2457 | -
Cytidine aminohydrolase | H2O + H+ + Cytidine -> Ammonium + Uridine | cytosol | 3.5.4.5 | Aliivibrio_sp._S50_bc45__testmultiplegenomes.RAST.CDS.2110 | -
ATP CMP phosphotransferase | ATP + H+ + CMP <-> ADP + CDP | cytosol | 2.7.4.14, 2.7.4.25 | Aliivibrio_sp._S50_bc45__testmultiplegenomes.RAST.CDS.2465 | -
2 Deoxycytidine diphosphate oxidized thioredoxin 2 oxidoreductase | CDP + Reduced thioredoxin -> H2O + DCDP + Oxidized thioredoxin | cytosol | 1.17.4.1 | Aliivibrio_sp._S50_bc45__testmultiplegenomes.RAST.CDS.1755 or Aliivibrio_sp._S50_bc45__testmultiplegenomes.RAST.CDS.1756 | -
hydrogen carbonate L glutamine amido ligase ADP forming carbamate phosphorylating | 2 ATP + H2O + L-Glutamine + Bicarbonate -> 2 H+ + 2 ADP + Phosphate + L-Glutamate + Carbamoyl phosphate | cytosol | 6.3.5.5 | Aliivibrio_sp._S50_bc45__testmultiplegenomes.RAST.CDS.1001 and Aliivibrio_sp._S50_bc45__testmultiplegenomes.RAST.CDS.1000 | -
carbamoyl phosphate L aspartate carbamoyltransferase | Carbamoyl phosphate + L-Aspartate -> H+ + Phosphate + N-Carbamoyl-L-aspartate | cytosol | 2.1.3.2 | Aliivibrio_sp._S50_bc45__testmultiplegenomes.RAST.CDS.119 or Aliivibrio_sp._S50_bc45__testmultiplegenomes.RAST.CDS.120 | -
S dihydroorotate amidohydrolase | H2O + dhor_S <-> H+ + N-Carbamoyl-L-aspartate | cytosol | 3.5.2.3 | Aliivibrio_sp._S50_bc45__testmultiplegenomes.RAST.CDS.3196 | -
5 Methylcytosine aminohydrolase | H2O + H+ + 5mtc -> Ammonium + Thymine | cytosol | 3.5.4.1 | Aliivibrio_sp._S50_bc45__testmultiplegenomes.RAST.CDS.1059 | -
dCMP aminohydrolase | H2O + H+ + DCMP -> Ammonium + DUMP | cytosol | 3.5.4.12 | Aliivibrio_sp._S50_bc45__testmultiplegenomes.RAST.CDS.3434 | -
5 10 Methylenetetrahydrofolate dUMP C methyltransferase | 5,10-Methylenetetrahydrofolate + DUMP -> 7,8-Dihydrofolate + DTMP | cytosol | 2.1.1.45 | Aliivibrio_sp._S50_bc45__testmultiplegenomes.RAST.CDS.63 | -
Thymidylate 5 phosphohydrolase | H2O + DTMP -> Phosphate + Thymidine | cytosol | 3.1.3.35, 3.1.3.5 | (Aliivibrio_sp._S50_bc45__testmultiplegenomes.RAST.CDS.585 or Aliivibrio_sp._S50_bc45__testmultiplegenomes.RAST.CDS.7) or (Aliivibrio_sp._S50_bc45__testmultiplegenomes.RAST.CDS.3214 or Aliivibrio_sp._S50_bc45__testmultiplegenomes.RAST.CDS.1322 or Aliivibrio_sp._S50_bc45__testmultiplegenomes.RAST.CDS.2052 or Aliivibrio_sp._S50_bc45__testmultiplegenomes.RAST.CDS.2145) or Aliivibrio_sp._S50_bc45__testmultiplegenomes.RAST.CDS.7 | -
ATP thymidine 5 phosphotransferase | ATP + Thymidine -> H+ + ADP + DTMP | cytosol | 2.7.1.21 | Aliivibrio_sp._S50_bc45__testmultiplegenomes.RAST.CDS.2299 | -
2 Deoxyuridine 5 monophosphate phosphohydrolase | H2O + DUMP -> Phosphate + Deoxyuridine | cytosol | 3.1.3.5 | Aliivibrio_sp._S50_bc45__testmultiplegenomes.RAST.CDS.7 or Aliivibrio_sp._S50_bc45__testmultiplegenomes.RAST.CDS.7 or (Aliivibrio_sp._S50_bc45__testmultiplegenomes.RAST.CDS.2145 or Aliivibrio_sp._S50_bc45__testmultiplegenomes.RAST.CDS.2052 or Aliivibrio_sp._S50_bc45__testmultiplegenomes.RAST.CDS.1322 or Aliivibrio_sp._S50_bc45__testmultiplegenomes.RAST.CDS.3214) or (Aliivibrio_sp._S50_bc45__testmultiplegenomes.RAST.CDS.7 or Aliivibrio_sp._S50_bc45__testmultiplegenomes.RAST.CDS.585) | -
ATP deoxyuridine 5 phosphotransferase | ATP + Deoxyuridine -> H+ + ADP + DUMP | cytosol | 2.7.1.21 | Aliivibrio_sp._S50_bc45__testmultiplegenomes.RAST.CDS.2299 | -
2 Deoxycytidine 5 monophosphate phosphohydrolase | H2O + DCMP -> Phosphate + Deoxycytidine | cytosol | 3.1.3.-, 3.1.3.5 | Aliivibrio_sp._S50_bc45__testmultiplegenomes.RAST.CDS.7 or (Aliivibrio_sp._S50_bc45__testmultiplegenomes.RAST.CDS.2052 or Aliivibrio_sp._S50_bc45__testmultiplegenomes.RAST.CDS.2145 or Aliivibrio_sp._S50_bc45__testmultiplegenomes.RAST.CDS.1322 or Aliivibrio_sp._S50_bc45__testmultiplegenomes.RAST.CDS.3214) or (Aliivibrio_sp._S50_bc45__testmultiplegenomes.RAST.CDS.7 or Aliivibrio_sp._S50_bc45__testmultiplegenomes.RAST.CDS.585) | -
Deoxycytidine aminohydrolase | H2O + H+ + Deoxycytidine -> Ammonium + Deoxyuridine | cytosol | 3.5.4.14, 3.5.4.5 | Aliivibrio_sp._S50_bc45__testmultiplegenomes.RAST.CDS.2110 | -
Orotidine 5 phosphate diphosphate phospho alpha D ribosyl transferase | 5-Phospho-alpha-D-ribose 1-diphosphate + Orotate -> H+ + Diphosphate + Orotidine 5'-phosphate | cytosol | 2.4.2.10 | Aliivibrio_sp._S50_bc45__testmultiplegenomes.RAST.CDS.636 | -
orotidine 5 phosphate carboxy lyase UMP forming | H+ + Orotidine 5'-phosphate -> CO2 + UMP | cytosol | 4.1.1.23 | Aliivibrio_sp._S50_bc45__testmultiplegenomes.RAST.CDS.2460 | -
2 3 Cyclic UMP 3 nucleotidohydrolase | H2O + 2',3'-Cyclic UMP -> H+ + 3 UMP | cytosol | 3.1.4.16 | Aliivibrio_sp._S50_bc45__testmultiplegenomes.RAST.CDS.2145 or Aliivibrio_sp._S50_bc45__testmultiplegenomes.RAST.CDS.867 | -
2 3 Cyclic CMP 3 nucleotidohydrolase | H2O + 2',3'-Cyclic CMP -> H+ + 3 CMP | cytosol | 3.1.4.16 | Aliivibrio_sp._S50_bc45__testmultiplegenomes.RAST.CDS.2145 or Aliivibrio_sp._S50_bc45__testmultiplegenomes.RAST.CDS.867 | -
NADPH oxidized thioredoxin oxidoreductase | NADP+ + Reduced thioredoxin -> H+ + NADPH + Oxidized thioredoxin | cytosol | 1.6.4.5, 1.8.1.9 | Aliivibrio_sp._S50_bc45__testmultiplegenomes.RAST.CDS.1451 | -
2 Deoxyuridine 5 diphosphate oxidized thioredoxin 2 oxidoreductase | UDP + Reduced thioredoxin -> H2O + DUDP + Oxidized thioredoxin | cytosol | 1.17.4.1 | Aliivibrio_sp._S50_bc45__testmultiplegenomes.RAST.CDS.1755 or Aliivibrio_sp._S50_bc45__testmultiplegenomes.RAST.CDS.1756 | -

Genes: Aliivibrio_sp._S50_bc45__testmultiplegenomes.RAST.CDS.1148, Aliivibrio_sp._S50_bc45__testmultiplegenomes.RAST.CDS.2681, Aliivibrio_sp._S50_bc45__testmultiplegenomes.RAST.CDS.2052, Aliivibrio_sp._S50_bc45__testmultiplegenomes.RAST.CDS.1322, Aliivibrio_sp._S50_bc45__testmultiplegenomes.RAST.CDS.1125, Aliivibrio_sp._S50_bc45__testmultiplegenomes.RAST.CDS.7, Aliivibrio_sp._S50_bc45__testmultiplegenomes.RAST.CDS.585, Aliivibrio_sp._S50_bc45__testmultiplegenomes.RAST.CDS.3214, Aliivibrio_sp._S50_bc45__testmultiplegenomes.RAST.CDS.2145, Aliivibrio_sp._S50_bc45__testmultiplegenomes.RAST.CDS.2465, Aliivibrio_sp._S50_bc45__testmultiplegenomes.RAST.CDS.2457, Aliivibrio_sp._S50_bc45__testmultiplegenomes.RAST.CDS.14, Aliivibrio_sp._S50_bc45__testmultiplegenomes.RAST.CDS.13, Aliivibrio_sp._S50_bc45__testmultiplegenomes.RAST.CDS.1001, Aliivibrio_sp._S50_bc45__testmultiplegenomes.RAST.CDS.1000, Aliivibrio_sp._S50_bc45__testmultiplegenomes.RAST.CDS.2460, Aliivibrio_sp._S50_bc45__testmultiplegenomes.RAST.CDS.2649, Aliivibrio_sp._S50_bc45__testmultiplegenomes.RAST.CDS.1059, Aliivibrio_sp._S50_bc45__testmultiplegenomes.RAST.CDS.119, Aliivibrio_sp._S50_bc45__testmultiplegenomes.RAST.CDS.120, Aliivibrio_sp._S50_bc45__testmultiplegenomes.RAST.CDS.2299, Aliivibrio_sp._S50_bc45__testmultiplegenomes.RAST.CDS.1032, Aliivibrio_sp._S50_bc45__testmultiplegenomes.RAST.CDS.3434, Aliivibrio_sp._S50_bc45__testmultiplegenomes.RAST.CDS.636, Aliivibrio_sp._S50_bc45__testmultiplegenomes.RAST.CDS.2166, Aliivibrio_sp._S50_bc45__testmultiplegenomes.RAST.CDS.2110, Aliivibrio_sp._S50_bc45__testmultiplegenomes.RAST.CDS.3196, Aliivibrio_sp._S50_bc45__testmultiplegenomes.RAST.CDS.2439, Aliivibrio_sp._S50_bc45__testmultiplegenomes.RAST.CDS.63, Aliivibrio_sp._S50_bc45__testmultiplegenomes.RAST.CDS.1034, Aliivibrio_sp._S50_bc45__testmultiplegenomes.RAST.CDS.3207, Aliivibrio_sp._S50_bc45__testmultiplegenomes.RAST.CDS.867, Aliivibrio_sp._S50_bc45__testmultiplegenomes.RAST.CDS.4023, Aliivibrio_sp._S50_bc45__testmultiplegenomes.RAST.CDS.1451, Aliivibrio_sp._S50_bc45__testmultiplegenomes.RAST.CDS.1755, Aliivibrio_sp._S50_bc45__testmultiplegenomes.RAST.CDS.1756

Subsystem: Pyrimidine metabolism